AGORA2 Escherichia coli MP021566 1: Starch and sucrose metabolism
Organism: Escherichia coli MP021566 1
27 reactions and 33 genes.

1. 1,4-beta-D-Glucan glucohydrolase (BGLA), EC 3.2.1.21
   cellobiose + H2O => 2 D-glucose  (cytosol)
   Genes: WP_000871505.1

2. beta-glucosidase (methyl-alpha-D-glucoside) (MADGBG), EC 3.2.1.21
   H2O + alpha-Methyl-D-glucoside <=> D-glucose + methanol  (cytosol)
   Genes: WP_000871505.1

3. beta-glucosidase (MBDGBG), EC 3.2.1.21
   H2O + beta-Methylglucoside <=> D-glucose + methanol  (cytosol)
   Genes: WP_000871505.1

4. Maltose phosphorylase (MLTP4), EC 2.4.1.8
   Maltose + phosphate <=> beta D-Glucose 1-phosphate + D-glucose  (cytosol)
   Genes: ECMP0215661_RS14135 and ECMP0215661_RS14135

5. alpha,alpha-Trehalose:orthophosphate beta-D-glucosyltransferase (TREGLUDR2), EC 2.4.1.64
   phosphate + Trehalose <=> beta D-Glucose 1-phosphate + D-glucose  (cytosol)
   Genes: ECMP0215661_RS14135 and ECMP0215661_RS14135

6. Sucrose:sucrose 1F-beta-D-fructosyltransferase (S1FBFRCTSLT)
   2 Sucrose <=> 1F-beta-D-Fructosylsucrose + D-glucose  (cytosol)
   Genes: WP_001307697.1 or ECMP0215661_RS16070

7. beta-glucoside kinase, cellobiose kinase (CELLBK)
   ATP + cellobiose => 6-Phospho-beta-D-glucosyl-(1,4)-D-glucose + ADP + H+  (cytosol)
   Genes: WP_001116592.1 or ECMP0215661_RS15215

8. glycogen synthase (ADPGlc) (GLCS1), EC 2.4.1.21
   ADP alpha-D-glucoside(2-) => ADP + Glycogen + H+  (cytosol)
   Genes: ECMP0215661_RS03555

9. glycogen phosphorylase (GLCP)
   Glycogen + phosphate => D-Glucose 1-phosphate  (cytosol)
   Genes: (ECMP0215661_RS03610 or WP_000081908.1) or (ECMP0215661_RS03560 or WP_000993449.1)

10. 3 phospho D glyceroyl phosphate alpha D glucose 1 phosphate 6 phosphotransferase (G16BPSi)
   3-Phospho-D-glyceroyl phosphate + D-Glucose 1-phosphate => 3-Phospho-D-glycerate + Alpha-D-Glucose 1,6-bisphosphate  (cytosol)
   Genes: ECMP0215661_RS00810

11. D Glucose 1 phosphate D glucose 1 phosphate 6 phosphotransferase irreversible (G1PPTi)
   2 D-Glucose 1-phosphate + H+ => Alpha-D-Glucose 1,6-bisphosphate + D-glucose  (cytosol)
   Genes: WP_000037562.1

12. Maltodextrin phosphorylase (maltopentaose) (MLTP1), EC 2.4.1.1
   maltopentaose + phosphate <=> D-Glucose 1-phosphate + Maltotetraose  (cytosol)
   Genes: WP_000081908.1 or ECMP0215661_RS03610

13. Maltodextrin phosphorylase (maltohexaose) (MLTP2), EC 2.4.1.1
   Maltohexaose + phosphate <=> D-Glucose 1-phosphate + maltopentaose  (cytosol)
   Genes: ECMP0215661_RS03610 or WP_000081908.1

14. Maltodextrin phosphorylase (maltoheptaose) (MLTP3), EC 2.4.1.1
   maltoheptaose + phosphate <=> D-Glucose 1-phosphate + Maltohexaose  (cytosol)
   Genes: ECMP0215661_RS03610 or WP_000081908.1

15. Amylomaltase (maltohexaose) (AMALT4), EC 2.4.1.25
   Maltose + Maltohexaose => D-glucose + maltoheptaose  (cytosol)
   Genes: ECMP0215661_RS03615

16. Amylomaltase (maltopentaose) (AMALT3), EC 2.4.1.25
   Maltose + maltopentaose => D-glucose + Maltohexaose  (cytosol)
   Genes: ECMP0215661_RS03615

17. Amylomaltase (maltotetraose) (AMALT2), EC 2.4.1.25
   Maltose + Maltotetraose => D-glucose + maltopentaose  (cytosol)
   Genes: ECMP0215661_RS03615

18. maltose-6-phosphate hydrolase (MALT6PH), EC 3.2.1.122
   H2O + Maltose 6-phosphate => D-Glucose 6-phosphate + D-glucose  (cytosol)
   Genes: ECMP0215661_RS02175

19. alpha,alpha-trehalose-phosphate synthase (UDP-forming) (TRE6PS), EC 2.4.1.15
   D-Glucose 6-phosphate + UDPglucose => H+ + alpha,alpha-Trehalose 6-phosphate + UDP  (cytosol)
   Genes: ECMP0215661_RS11040

20. trehalose-6-phosphate hydrolase (TRE6PH), EC 3.2.1.93
   H2O + alpha,alpha-Trehalose 6-phosphate => D-Glucose 6-phosphate + D-glucose  (cytosol)
   Genes: ECMP0215661_RS21305

21. trehalose-phosphatase (TRE6PP), EC 3.1.3.12
   H2O + alpha,alpha-Trehalose 6-phosphate => phosphate + Trehalose  (cytosol)
   Genes: ECMP0215661_RS11035

22. maltose trehalose isomerase (MTI), EC 5.4.99.16
   Trehalose <=> Maltose  (cytosol)
   Genes: ECMP0215661_RS05930 or WP_000073261.1

23. Amylomaltase (maltotriose) (AMALT1), EC 2.4.1.25
   Maltose + maltotriose => D-glucose + Maltotetraose  (cytosol)
   Genes: ECMP0215661_RS03615

24. Alpha-Glucosidase (MALT), EC 3.2.1.20
   H2O + Maltose => 2 D-glucose  (cytosol)
   Genes: (WP_000380867.1 or WP_000695470.1) or ECMP0215661_RS18775 or ECMP0215661_RS17125

25. maltose O-acetyltransferase (MALTATr), EC 2.3.1.79
   Acetyl-CoA + Maltose <=> Acetyl-maltose + CoA  (cytosol)
   Genes: ECMP0215661_RS18495 or WP_000102564.1

26. Alpha, Alpha-Trehalase (TREH), EC 3.2.1.28
   H2O + Trehalose => 2 D-glucose  (cytosol)
   Genes: (WP_000934216.1 or WP_000841714.1 or ECMP0215661_RS14740) or ECMP0215661_RS02990 or (ECMP0215661_RS12415 or WP_000945878.1)

27. UDPglucose Pyrophosphohydrolase (UDPGP), EC 3.6.1.45, 3.6.1.8, 3.6.1.9
   H2O + UDPglucose => D-Glucose 1-phosphate + 2 H+ + UMP  (cytosol)
   Genes: ECMP0215661_RS18385

Genes: ECMP0215661_RS03615, WP_000871505.1, WP_001116592.1, ECMP0215661_RS15215, ECMP0215661_RS00810, WP_000037562.1, ECMP0215661_RS03610, WP_000081908.1, ECMP0215661_RS03560, WP_000993449.1, ECMP0215661_RS03555, WP_000380867.1, WP_000695470.1, ECMP0215661_RS18775, ECMP0215661_RS17125, ECMP0215661_RS02175, ECMP0215661_RS18495, WP_000102564.1, ECMP0215661_RS14135, ECMP0215661_RS05930, WP_000073261.1, WP_001307697.1, ECMP0215661_RS16070, ECMP0215661_RS21305, ECMP0215661_RS11035, ECMP0215661_RS11040, WP_000934216.1, WP_000841714.1, ECMP0215661_RS14740, ECMP0215661_RS02990, ECMP0215661_RS12415, WP_000945878.1, ECMP0215661_RS18385